Reactions with no subsystem in Escherichia coli O157 H7 str EC4042
Subsystem of AGORA2 Escherichia coli O157 H7 str EC4042, a genome-scale metabolic model of Escherichia coli O157 H7 str EC4042, version 2.01. It holds 36 reactions and 14 genes.

1. ATP synthase (four protons for one ATP), periplasmatic (ATPS4pp)
   ADP [cytosol] + 4 H+ [periplasm] + phosphate [cytosol] → ATP [cytosol] + H2O [cytosol] + 3 H+ [cytosol]

2. cytochrome oxidase bd (ubiquinol-8: 2 protons), periplasmatic (CYTBDpp)
   2 H+ [cytosol] + 0.5 O2 [cytosol] + Ubiquinol-8 [cytosol] → H2O [cytosol] + 2 H+ [periplasm] + Ubiquinone-8 [cytosol]

3. formate dehydrogenase (quinone-8: 2 protons), periplasmatic (FDH2pp)
   Formate [cytosol] + 3 H+ [cytosol] + Ubiquinone-8 [cytosol] → CO2 [cytosol] + 2 H+ [periplasm] + Ubiquinol-8 [cytosol]

4. FMNH2-dependent monooxygenase (FDMO), EC 1.14.14.5
   Reduced FMN + Isethionic acid + O2 → FMN + glycolaldehyde + H2O + H+ + Sulfite  (cytosol)
   Genes: ECH74042_RS05220

5. FMNH2-dependent monooxygenase (methanesulfonate) (FDMO2), EC 1.14.14.34, 1.14.14.5, 1.14.14.
   Reduced FMN + methanesulfonate + O2 → formaldehyde + FMN + H2O + H+ + Sulfite  (cytosol)
   Genes: ECH74042_RS05220

6. FMNH2-dependent monooxygenase (ethanesulfonate) (FDMO3)
   ethanesulfonate + Reduced FMN + O2 → Acetaldehyde + FMN + H2O + H+ + Sulfite  (cytosol)
   Genes: ECH74042_RS05220

7. FMNH2-dependent monooxygenase (butanesulfonate) (FDMO4), EC 1.14.14.5
   butanesulfonate + Reduced FMN + O2 → Butanal + FMN + H2O + H+ + Sulfite  (cytosol)
   Genes: ECH74042_RS05220

8. FMN-dependent monooxygenase (hexanesulfonate) (FDMO5)
   Reduced FMN + hexanesulfonate + O2 → FMN + H2O + H+ + hexanal + Sulfite  (cytosol)
   Genes: ECH74042_RS05220

9. FMNH2-dependent monooxygenase (sulfoacetate) (FDMO6)
   Reduced FMN + O2 + sulfoacetate → FMN + glyoxylate + H2O + H+ + Sulfite  (cytosol)
   Genes: ECH74042_RS05220

10. frdo (FRDO), EC 1.18.1.2
   Reduced ferredoxin + NADP+ → Oxidized ferredoxin + H+ + NADPH  (cytosol)
   Genes: ECH74042_RS10000

11. hydrogen:ferredoxin oxidoreductase (HYD4), EC 1.12.7.2
   Reduced ferredoxin → Oxidized ferredoxin + Hydrogen  (cytosol)

12. hydrogenase (ubiquinone-8: 2 protons), periplasmatic (HYD1pp)
   Hydrogen [cytosol] + 2 H+ [cytosol] + Ubiquinone-8 [cytosol] → 2 H+ [periplasm] + Ubiquinol-8 [cytosol]

13. Hydrogenase (menaquinone8: 2 protons), periplasmatic (HYD2pp)
   Hydrogen [cytosol] + 2 H+ [cytosol] + Menaquinone 8 [cytosol] → 2 H+ [periplasm] + Menaquinol 8 [cytosol]

14. Cytochrome oxidase, proton pump (Menaquinol), periplasmatic (CYOmqpp)
   4 H+ [cytosol] + Menaquinol 8 [cytosol] + 0.5 O2 [cytosol] → H2O [cytosol] + 4 H+ [periplasm] + Menaquinone 8 [cytosol]

15. NADH dehydrogenase (menaquinone-8 & 0 protons) (NADH10), EC 1.6.5.3
   H+ + Menaquinone 8 + NADH → Menaquinol 8 + NAD+  (cytosol)
   Genes: ECH74042_RS0228450

16. cytochrome oxidase bd (menaquinol-8: 2 protons), periplasmatic (CYTBD2pp)
   2 H+ [cytosol] + Menaquinol 8 [cytosol] + 0.5 O2 [cytosol] → H2O [cytosol] + 2 H+ [periplasm] + Menaquinone 8 [cytosol]

17. bio1
   0.0079397 10-Formyltetrahydrofolate + 0.0079397 2-Demethylmenaquinone 8 + 0.0079397 5-Methyltetrahydrofolate + 0.0079397 acyl carrier protein + 0.0018061 Peptidoglycan polymer (n subunits) + 0.0079397 Adenosylcobalamin + 0.26756 L-alanine + 0.0079397 S-Adenosyl-L-methionine + 0.1934 L-arginine + 0.14833 L-asparagine + 0.14833 L-aspartate + 41.2914 ATP + 0.0079397 calcium(2+) + 0.0079397 Chloride + 0.0085871 cardiolipin (tetraoctadecanoyl, n-C18:0) + 0.0085871 cardiolipin (14-methyl-hexadecanoyl, anteiso-C17) + 0.0085871 cardiolipin (15-methyl-hexadecanoyl, iso-C17) + 0.0079397 CoA + 0.0079397 Co2+ + 0.025039 core oligosaccharide lipid A + 0.026124 CTP + 0.0079397 Cu2+ + 0.056954 L-cysteine + 0.013302 dATP + 0.013571 dCTP + 0.013571 dGTP + DNA replication + 0.013302 dTTP + 0.0079397 FAD + 0.0079397 Fe2+ + 0.0079397 Fe3+ + 0.261 L-glutamine + 0.261 L-glutamate + 0.40933 Glycine + 0.0079397 Reduced glutathione + 0.042403 GTP + 41.257 H+ + 0.081948 L-histidine + 0.27043 L-isoleucine + 0.0079397 potassium + 0.02504 KDO(2)-lipid IV(A) with laurate + 0.34746 L-leucine + 0.3237 L-lysine + 0.1135 L-methionine + 0.0079397 magnesium + 0.0079397 Mn2+ + 0.0079397 Menaquinone 8 + 0.0079397 NAD+ + 0.0079397 NADP+ + 0.0085871 phosphatidylethanolamine (dioctadecanoyl, n-C18:0) + 0.0085871 Phosphatidylethanolamine (14-methyl-hexadecanoyl, anteiso-C17) + 0.0085871 Phosphatidylethanolamine (15-methyl-hexadecanoyl, iso-C17) + 0.0085871 Phosphatidylglycerol (dioctadecanoyl, n-C18:0) + 0.0085871 Phosphatidylglycerol (14-methyl-hexadecanoyl, anteiso-C17) + 0.0085871 Phosphatidylglycerol (15-methyl-hexadecanoyl, iso-C17) + 0.17619 L-phenylalanine + 0.0079397 Protoheme + 0.16103 L-proline + Protein biosynthesis + 0.0079397 Putrescine + 0.0079397 Pyridoxal 5-phosphate + 0.0079397 Ubiquinone-8 + 0.0079397 Riboflavin + RNA transcription + 0.21675 L-serine + 0.0079397 Siroheme + 0.0079397 sulfate + 0.0079397 Spermidine + 0.0079397 5,6,7,8-Tetrahydrofolate + 0.0079397 Thiamine diphosphate + 0.18684 L-threonine + 0.054496 L-tryptophan + 0.11104 L-tyrosine + 0.0018061 Undecaprenyl diphosphate + 0.028225 UTP + 0.30772 L-valine + 0.0079397 Zinc → 0.0072242 Peptidoglycan polymer (n-1 subunits) + 41.257 ADP + 0.0079397 apoprotein + Produced biomass + 0.0079397 Cobinamide + 0.0079397 5,6-Dimethylbenzimidazole + 45.354 H2O + 41.2491 phosphate + 0.18489 Diphosphate  (cytosol)

18. Dimethyl sulfoxide reductase (Menaquinol 8) (DMSOR1), EC 1.8.5.3
   Dimethyl sulfoxide + Menaquinol 8 → Dimethyl sulfide + H2O + Menaquinone 8  (cytosol)
   Genes: (ECH74042_RS16925 or ECH74042_RS05410) and (ECH74042_RS16930 or ECH74042_RS05405) and (ECH74042_RS05415 or ECH74042_RS16920)

19. Dimethyl sulfoxide reductase (Menaquinol), periplasmatic (DMSORmqpp)
   Dimethyl sulfoxide [periplasm] + Menaquinol 8 [cytosol] → Dimethyl sulfide [periplasm] + H2O [periplasm] + Menaquinone 8 [cytosol]

20. Ammonia-forming cytochrome c nitrite reductase, periplasmic (Menaquinol), periplasmatic (NO2rPmqpp)
   2 H+ [periplasm] + 3 Menaquinol 8 [cytosol] + Nitrite [periplasm] → 2 H2O [periplasm] + 3 Menaquinone 8 [cytosol] + Ammonium [periplasm]

21. Nitrate reductase (Menaquinol-8), periplasmatic (NO3R2pp)
   2 H+ [cytosol] + Menaquinol 8 [cytosol] + Nitrate [cytosol] → H2O [cytosol] + 2 H+ [periplasm] + Menaquinone 8 [cytosol] + Nitrite [cytosol]

22. Cytochrome c nitrite reductase (NTRIR5), EC 1.7.2.2
   6 Ferricytochrome c + 2 H2O + Ammonium ⇌ 6 Ferrocytochrome C + 8 H+ + Nitrite  (cytosol)
   Genes: ECH74042_RS09150

23. Respiratory nitrate reductase, periplasmic (Menaquinol), periplasmatic (NO3rPmqpp)
   Menaquinol 8 [cytosol] + Nitrate [periplasm] → H2O [periplasm] + Menaquinone 8 [cytosol] + Nitrite [periplasm]

24. Ammonia-forming cytochrome c nitrite reductase, periplasmic (Ubiquinol), periplasmatic (NO2rPuqpp)
   2 H+ [periplasm] + Nitrite [periplasm] + 3 Ubiquinol-8 [cytosol] → 2 H2O [periplasm] + Ammonium [periplasm] + 3 Ubiquinone-8 [cytosol]

25. Trimethylamine N-oxide reductase (menaquinol 8) (TMAOR1), EC 1.6.6.9
   H+ + Menaquinol 8 + Trimethylamine N-oxide → H2O + Menaquinone 8 + trimethylamine  (cytosol)
   Genes: (ECH74042_RS16925 or ECH74042_RS05410) and (ECH74042_RS16930 or ECH74042_RS05405) and (ECH74042_RS05415 or ECH74042_RS16920)

26. Trimethylamine N-oxide reductase menaquinol 8 (extracellular) irreversible, periplasmatic (TMAOR1epp)
   H+ [periplasm] + Menaquinol 8 [cytosol] + Trimethylamine N-oxide [periplasm] → H2O [periplasm] + Menaquinone 8 [cytosol] + trimethylamine [periplasm]

27. Trimethylamine N-oxide reductase demethylmenaquinol 8 (extracellular), periplasmatic (TMAOR2epp)
   2-Demethylmenaquinol 8 [cytosol] + H+ [periplasm] + Trimethylamine N-oxide [periplasm] ⇌ 2-Demethylmenaquinone 8 [cytosol] + H2O [periplasm] + trimethylamine [periplasm]

28. Hydrogenase (Demethylmenaquinone-8: 2 protons) (HYD3), EC 1.12.99.6
   2-Demethylmenaquinone 8 + Hydrogen → 2-Demethylmenaquinol 8  (cytosol)
   Genes: (ECH74042_RS04815 or ECH74042_RS14675) and (ECH74042_RS04820 or ECH74042_RS14660)

29. Dimethyl sulfoxide reductase (Demethylmenaquinol 8) (DMSOR2), EC 1.8.5.3
   2-Demethylmenaquinol 8 + Dimethyl sulfoxide → 2-Demethylmenaquinone 8 + Dimethyl sulfide + H2O  (cytosol)
   Genes: (ECH74042_RS16930 or ECH74042_RS05405) and (ECH74042_RS05415 or ECH74042_RS16920) and (ECH74042_RS16925 or ECH74042_RS05410)

30. NADH dehydrogenase (demethylmenaquinone-8 & 0 protons) (NADH9), EC 1.6.5.3
   2-Demethylmenaquinone 8 + H+ + NADH → 2-Demethylmenaquinol 8 + NAD+  (cytosol)
   Genes: ECH74042_RS0228450

31. Dimethyl sulfoxide reductase (2-demethylmenaquinone), periplasmatic (DMSORdmqpp)
   2-Demethylmenaquinol 8 [cytosol] + Dimethyl sulfoxide [periplasm] → 2-Demethylmenaquinone 8 [cytosol] + Dimethyl sulfide [periplasm] + H2O [periplasm]

32. Trimethylamine N-oxide reductase (demethylmenaquinol 8) (TMAOR2), EC 1.6.6.9
   2-Demethylmenaquinol 8 + H+ + Trimethylamine N-oxide → 2-Demethylmenaquinone 8 + H2O + trimethylamine  (cytosol)
   Genes: (ECH74042_RS16930 or ECH74042_RS05405) and (ECH74042_RS05415 or ECH74042_RS16920) and (ECH74042_RS16925 or ECH74042_RS05410)

33. NADH dehydrogenase (ubiquinone-8 ) (NADH5), EC 1.6.5.3
   H+ + NADH + Ubiquinone-8 → NAD+ + Ubiquinol-8  (cytosol)
   Genes: ECH74042_RS0228450

34. NADH dehydrogenase (ubiquinone-8 & 3.5 protons), periplasmatic (NADH6pp)
   4.5 H+ [cytosol] + NADH [cytosol] + Ubiquinone-8 [cytosol] → 3.5 H+ [periplasm] + NAD+ [cytosol] + Ubiquinol-8 [cytosol]

35. Nitrate reductase (Ubiquinol-8), periplasmatic (NO3R1pp)
   2 H+ [cytosol] + Nitrate [cytosol] + Ubiquinol-8 [cytosol] → H2O [cytosol] + 2 H+ [periplasm] + Nitrite [cytosol] + Ubiquinone-8 [cytosol]

36. Respiratory nitrate reductase, periplasmic (Ubiquinol), periplasmatic (NO3rPuqpp)
   Nitrate [periplasm] + Ubiquinol-8 [cytosol] → H2O [periplasm] + Nitrite [periplasm] + Ubiquinone-8 [cytosol]

Genes: ECH74042_RS16925, ECH74042_RS05410, ECH74042_RS16930, ECH74042_RS05405, ECH74042_RS05415, ECH74042_RS16920, ECH74042_RS05220, ECH74042_RS10000, ECH74042_RS04815, ECH74042_RS14675, ECH74042_RS04820, ECH74042_RS14660, ECH74042_RS0228450, ECH74042_RS09150